Reactions with no subsystem in an organism or community that the file does not name (part 3 of 3)
Subsystem of Model Exported from COBRA Toolbox (duartetorreserick/Genome-scale_metabolic_reconstruction), a genome-scale metabolic model of an organism or community that the file does not name. It holds 311 reactions and 411 genes.

reaction | equation | compartment | EC | gene rule | PMID
RXN-16765 | NADPH => 1,2-dihydro-beta-NADP | cytosol | - | - | -
RXN-15116 | H+ + oxygen + 1,2-dihydro-beta-NADP => NADP+ + hydrogen peroxide | cytosol | 1.6.3.5 | G_PHVUL.005G055100 [PHVUL.005G055100] or G_PHVUL.006G102800 [PHVUL.006G102800] | -
_3.1.3.46-RXN: 3.1.3.46-RXN | H2O + beta-D-fructose 2,6-bisphosphate => phosphate + beta-D-fructofuranose 6-phosphate | cytosol | 3.1.3.46 | G_PHVUL.008G259400 [PHVUL.008G259400] or G_PHVUL.006G069900 [PHVUL.006G069900] | -
RXN-17120 | a [protein]-L-arginine + 2 S-adenosyl-L-methionine => 2 S-adenosyl-L-homocysteine + 2 H+ + a [protein]-Nomega,N'omega-dimethyl-L-arginine | cytosol | 2.1.1.320 | G_PHVUL.006G006200 [PHVUL.006G006200] or G_PHVUL.011G027550 [PHVUL.011G027550] or G_PHVUL.009G099900 [PHVUL.009G099900] | -
RXN-14047: aconitate hydratase, putative / citrate hydro-lyase/aconitase, putative | citrate <=> D-threo-isocitrate | cytosol | 4.2.1.3 | G_PHVUL.002G105000 [PHVUL.002G105000] or G_PHVUL.011G103700 [PHVUL.011G103700] or G_PHVUL.005G115100 [PHVUL.005G115100] | -
RXN-9614: ADPRibase-Mn | H2O + CDP-choline => 2 H+ + phosphocholine + CMP | cytosol | 3.6.1.53 | G_PHVUL.003G223562 [PHVUL.003G223562] or G_PHVUL.003G086900 [PHVUL.003G086900] or G_PHVUL.003G206000 [PHVUL.003G206000] or G_PHVUL.009G172700 [PHVUL.009G172700] or G_PHVUL.009G172800 [PHVUL.009G172800] or G_PHVUL.009G172900 [PHVUL.009G172900] or G_PHVUL.008G288700 [PHVUL.008G288700] or G_PHVUL.004G085676 [PHVUL.004G085676] or G_PHVUL.006G139300 [PHVUL.006G139300] or G_PHVUL.006G057600 [PHVUL.006G057600] or G_PHVUL.002G055900 [PHVUL.002G055900] | -
RXN66-318-CPD-4702/NADP//CPD-4581/CARBON-DIOXIDE/NADPH.45. | NADP+ + 4alpha-carboxy-5alpha-cholesta-8,24-dien-3beta-ol <=> NADPH + CO2 + zymosterone | cytosol | - | G_PHVUL.001G000700 [PHVUL.001G000700] or G_PHVUL.011G053200 [PHVUL.011G053200] or G_PHVUL.009G084200 [PHVUL.009G084200] | -
RXN66-318-CPD-4702/NAD//CPD-4581/CARBON-DIOXIDE/NADH.43. | NAD+ + 4alpha-carboxy-5alpha-cholesta-8,24-dien-3beta-ol <=> NADH + CO2 + zymosterone | cytosol | - | G_PHVUL.001G000700 [PHVUL.001G000700] or G_PHVUL.011G053200 [PHVUL.011G053200] or G_PHVUL.009G084200 [PHVUL.009G084200] | -
HOMOSERDEHYDROG-RXN-HOMO-SER/NADP//L-ASPARTATE-SEMIALDEHYDE/NADPH/PROTON.53. | H+ + NADPH + L-aspartate 4-semialdehyde => NADP+ + L-homoserine | cytosol | - | G_PHVUL.011G012000 [PHVUL.011G012000] or G_PHVUL.L003537 [PHVUL.L003537] or G_PHVUL.001G265600 [PHVUL.001G265600] | -
CONIFERIN-BETA-GLUCOSIDASE-RXN-CPD-1777/WATER//CONIFERYL-ALCOHOL/GLC.38. | H2O + coniferin => coniferyl alcohol + beta-D-glucopyranose | cytosol | - | - | -
RXN-7763-CPD-7025/DATP//PHYTYL-PYROPHOSPHATE/DADP.41. | dATP + phytyl monophosphate => phytyl diphosphate + dADP | cytosol | - | - | -
_1TRANSKETO-RXN-D-SEDOHEPTULOSE-7-P/GAP//CPD-15895/XYLULOSE-5-PHOSPHATE.56.: 1TRANSKETO-RXN-D-SEDOHEPTULOSE-7-P/GAP//CPD-15895/XYLULOSE-5-PHOSPHATE.56. | D-sedoheptulose 7-phosphate + D-glyceraldehyde 3-phosphate <=> aldehydo-D-ribose 5-phosphate + D-xylulose 5-phosphate | cytosol | - | G_PHVUL.003G037400 [PHVUL.003G037400] or G_PHVUL.007G006600 [PHVUL.007G006600] | -
RIB5PISOM-RXN-CPD-15895//RIBULOSE-5P.23. | aldehydo-D-ribose 5-phosphate <=> D-ribulose 5-phosphate | cytosol | - | G_PHVUL.007G036500 [PHVUL.007G036500] or G_PHVUL.006G099800 [PHVUL.006G099800] or G_PHVUL.006G122300 [PHVUL.006G122300] or G_PHVUL.006G100600 [PHVUL.006G100600] or G_PHVUL.002G234600 [PHVUL.002G234600] | -
PRPPSYN-RXN-CPD-15895/ATP//PRPP/AMP/PROTON.31. | ATP + aldehydo-D-ribose 5-phosphate => H+ + AMP + 5-phospho-alpha-D-ribose 1-diphosphate | cytosol | - | G_PHVUL.010G040300 [PHVUL.010G040300] or G_PHVUL.003G228800 [PHVUL.003G228800] or G_PHVUL.006G033400 [PHVUL.006G033400] or G_PHVUL.002G150900 [PHVUL.002G150900] | -
RXN-12448: ADH | NAD+ + a secondary alcohol <=> H+ + NADH + a ketone | cytosol | 1.1.1.1 | G_PHVUL.009G149500 [PHVUL.009G149500] or G_PHVUL.009G134700 [PHVUL.009G134700] or G_PHVUL.011G018000 [PHVUL.011G018000] or G_PHVUL.L002337 [PHVUL.L002337] or G_PHVUL.008G104700 [PHVUL.008G104700] or G_PHVUL.008G207700 [PHVUL.008G207700] or G_PHVUL.008G207800 [PHVUL.008G207800] or G_PHVUL.008G207900 [PHVUL.008G207900] or G_PHVUL.004G136700 [PHVUL.004G136700] or G_PHVUL.007G154200 [PHVUL.007G154200] or G_PHVUL.001G064000 [PHVUL.001G064000] or G_PHVUL.001G067300 [PHVUL.001G067300] or G_PHVUL.001G167100 [PHVUL.001G167100] or G_PHVUL.006G222201 [PHVUL.006G222201] | -
CARBONYL-REDUCTASE-NADPH-RXN: ALR3 | NADP+ + a secondary alcohol <=> H+ + NADPH + a ketone | cytosol | 1.1.1.184 | G_PHVUL.008G052300 [PHVUL.008G052300] or G_PHVUL.006G123300 [PHVUL.006G123300] | -
ACYL-COA-HYDROLASE-RXN-2-METHYL-ACETO-ACETYL-COA/WATER//2-KETO-ISOVALERATE/CO-A/PROTON.64. | H2O + 2-methylacetoacetyl-CoA => H+ + coenzyme A + 3-methyl-2-oxobutanoate | cytosol | - | G_PHVUL.010G098200 [PHVUL.010G098200] or G_PHVUL.010G093700 [PHVUL.010G093700] or G_PHVUL.010G148100 [PHVUL.010G148100] or G_PHVUL.003G058900 [PHVUL.003G058900] or G_PHVUL.009G160000 [PHVUL.009G160000] or G_PHVUL.008G263600 [PHVUL.008G263600] or G_PHVUL.008G073300 [PHVUL.008G073300] or G_PHVUL.008G065700 [PHVUL.008G065700] or G_PHVUL.008G050200 [PHVUL.008G050200] | -
RXN-14815 | alpha-D-mannopyranose 6-phosphate <=> beta-D-mannopyranose 6-phosphate | cytosol | 5.1.3.- | G_PHVUL.010G163100 [PHVUL.010G163100] or G_PHVUL.003G143300 [PHVUL.003G143300] or G_PHVUL.009G238300 [PHVUL.009G238300] or G_PHVUL.004G005300 [PHVUL.004G005300] or G_PHVUL.006G109800 [PHVUL.006G109800] or G_PHVUL.002G295500 [PHVUL.002G295500] or G_PHVUL.002G031900 [PHVUL.002G031900] or G_PHVUL.002G162300 [PHVUL.002G162300] | -
PHOSMANMUT-RXN-MANNOSE-1P//CPD-15711.22. | beta-D-mannopyranose 6-phosphate => alpha-D-mannose 1-phosphate | cytosol | - | G_PHVUL.008G068100 [PHVUL.008G068100] or G_PHVUL.007G094900 [PHVUL.007G094900] or G_PHVUL.002G096000 [PHVUL.002G096000] | -
RXN-11026-STEAROYL-COA/OXYGEN-MOLECULE//CPD-10262/HYDROGEN-PEROXIDE.58. | stearoyl-CoA + oxygen => hydrogen peroxide + (2E)-octadec-2-enoyl-CoA | cytosol | - | G_PHVUL.010G076000 [PHVUL.010G076000] or G_PHVUL.003G222800 [PHVUL.003G222800] or G_PHVUL.009G116400 [PHVUL.009G116400] or G_PHVUL.011G116000 [PHVUL.011G116000] or G_PHVUL.004G026801 [PHVUL.004G026801] or G_PHVUL.006G061950 [PHVUL.006G061950] or G_PHVUL.002G056700 [PHVUL.002G056700] or G_PHVUL.002G254300 [PHVUL.002G254300] or G_PHVUL.002G254200 [PHVUL.002G254200] | -
ENOYL-COA-HYDRAT-RXN-POLYMER-INST-L-3-HYDROXYACYL-COA-C14-H28//CPD-10262/WATER.58. | H2O + (2E)-octadec-2-enoyl-CoA => POLYMER-INST-L-3-HYDROXYACYL-COA-C14-H28 | cytosol | - | G_PHVUL.003G096400 [PHVUL.003G096400] or G_PHVUL.003G096500 [PHVUL.003G096500] or G_PHVUL.004G164800 [PHVUL.004G164800] | -
OHACYL-COA-DEHYDROG-RXN-POLYMER-INST-L-3-HYDROXYACYL-COA-C14-H28/NAD//POLYMER-INST-3-KETOACYL-COA-C14-H28/NADH/PROTON.94. | NAD+ + POLYMER-INST-L-3-HYDROXYACYL-COA-C14-H28 => H+ + NADH + POLYMER-INST-3-KETOACYL-COA-C14-H28 | cytosol | - | G_PHVUL.003G096400 [PHVUL.003G096400] or G_PHVUL.003G096500 [PHVUL.003G096500] or G_PHVUL.004G164800 [PHVUL.004G164800] | -
KETOACYLCOATHIOL-RXN-PALMITYL-COA/ACETYL-COA//POLYMER-INST-3-KETOACYL-COA-C14-H28/CO-A.66. | coenzyme A + POLYMER-INST-3-KETOACYL-COA-C14-H28 => acetyl-CoA + palmitoyl-CoA | cytosol | - | G_PHVUL.007G236600 [PHVUL.007G236600] or G_PHVUL.003G011600 [PHVUL.003G011600] | -
RXN-11026-PALMITYL-COA/OXYGEN-MOLECULE//CPD0-2117/HYDROGEN-PEROXIDE.58. | palmitoyl-CoA + oxygen => hydrogen peroxide + (2E)-hexadecenoyl-CoA | cytosol | - | G_PHVUL.010G076000 [PHVUL.010G076000] or G_PHVUL.003G222800 [PHVUL.003G222800] or G_PHVUL.009G116400 [PHVUL.009G116400] or G_PHVUL.011G116000 [PHVUL.011G116000] or G_PHVUL.004G026801 [PHVUL.004G026801] or G_PHVUL.006G061950 [PHVUL.006G061950] or G_PHVUL.002G056700 [PHVUL.002G056700] or G_PHVUL.002G254300 [PHVUL.002G254300] or G_PHVUL.002G254200 [PHVUL.002G254200] | -
ENOYL-COA-HYDRAT-RXN-POLYMER-INST-L-3-HYDROXYACYL-COA-C12-H24//CPD0-2117/WATER.58. | H2O + (2E)-hexadecenoyl-CoA => POLYMER-INST-L-3-HYDROXYACYL-COA-C12-H24 | cytosol | - | G_PHVUL.003G096400 [PHVUL.003G096400] or G_PHVUL.003G096500 [PHVUL.003G096500] or G_PHVUL.004G164800 [PHVUL.004G164800] | -
OHACYL-COA-DEHYDROG-RXN-POLYMER-INST-L-3-HYDROXYACYL-COA-C12-H24/NAD//POLYMER-INST-3-KETOACYL-COA-C12-H24/NADH/PROTON.94. | NAD+ + POLYMER-INST-L-3-HYDROXYACYL-COA-C12-H24 => H+ + NADH + POLYMER-INST-3-KETOACYL-COA-C12-H24 | cytosol | - | G_PHVUL.003G096400 [PHVUL.003G096400] or G_PHVUL.003G096500 [PHVUL.003G096500] or G_PHVUL.004G164800 [PHVUL.004G164800] | -
KETOACYLCOATHIOL-RXN-POLYMER-INST-Saturated-Fatty-Acyl-CoA-C10-H20/ACETYL-COA//POLYMER-INST-3-KETOACYL-COA-C12-H24/CO-A.99. | coenzyme A + POLYMER-INST-3-KETOACYL-COA-C12-H24 => acetyl-CoA + POLYMER-INST-Saturated-Fatty-Acyl-CoA-C10-H20 | cytosol | - | G_PHVUL.007G236600 [PHVUL.007G236600] or G_PHVUL.003G011600 [PHVUL.003G011600] | -
RXN-11026-POLYMER-INST-Saturated-Fatty-Acyl-CoA-C10-H20/OXYGEN-MOLECULE//POLYMER-INST-TRANS-D2-ENOYL-COA-C10-H20/HYDROGEN-PEROXIDE.121. | oxygen + POLYMER-INST-Saturated-Fatty-Acyl-CoA-C10-H20 => hydrogen peroxide + POLYMER-INST-TRANS-D2-ENOYL-COA-C10-H20 | cytosol | - | G_PHVUL.010G076000 [PHVUL.010G076000] or G_PHVUL.003G222800 [PHVUL.003G222800] or G_PHVUL.009G116400 [PHVUL.009G116400] or G_PHVUL.011G116000 [PHVUL.011G116000] or G_PHVUL.004G026801 [PHVUL.004G026801] or G_PHVUL.006G061950 [PHVUL.006G061950] or G_PHVUL.002G056700 [PHVUL.002G056700] or G_PHVUL.002G254300 [PHVUL.002G254300] or G_PHVUL.002G254200 [PHVUL.002G254200] | -
ENOYL-COA-HYDRAT-RXN-POLYMER-INST-L-3-HYDROXYACYL-COA-C10-H20//POLYMER-INST-TRANS-D2-ENOYL-COA-C10-H20/WATER.88. | H2O + POLYMER-INST-TRANS-D2-ENOYL-COA-C10-H20 => POLYMER-INST-L-3-HYDROXYACYL-COA-C10-H20 | cytosol | - | G_PHVUL.003G096400 [PHVUL.003G096400] or G_PHVUL.003G096500 [PHVUL.003G096500] or G_PHVUL.004G164800 [PHVUL.004G164800] | -
OHACYL-COA-DEHYDROG-RXN-POLYMER-INST-L-3-HYDROXYACYL-COA-C10-H20/NAD//POLYMER-INST-3-KETOACYL-COA-C10-H20/NADH/PROTON.94. | NAD+ + POLYMER-INST-L-3-HYDROXYACYL-COA-C10-H20 => H+ + NADH + POLYMER-INST-3-KETOACYL-COA-C10-H20 | cytosol | - | G_PHVUL.003G096400 [PHVUL.003G096400] or G_PHVUL.003G096500 [PHVUL.003G096500] or G_PHVUL.004G164800 [PHVUL.004G164800] | -
KETOACYLCOATHIOL-RXN-LAUROYLCOA-CPD/ACETYL-COA//POLYMER-INST-3-KETOACYL-COA-C10-H20/CO-A.68. | coenzyme A + POLYMER-INST-3-KETOACYL-COA-C10-H20 => acetyl-CoA + lauroyl-CoA | cytosol | - | G_PHVUL.007G236600 [PHVUL.007G236600] or G_PHVUL.003G011600 [PHVUL.003G011600] | -
RXN-11026-LAUROYLCOA-CPD/OXYGEN-MOLECULE//POLYMER-INST-TRANS-D2-ENOYL-COA-C8-H16/HYDROGEN-PEROXIDE.89. | oxygen + lauroyl-CoA => hydrogen peroxide + POLYMER-INST-TRANS-D2-ENOYL-COA-C8-H16 | cytosol | - | G_PHVUL.010G076000 [PHVUL.010G076000] or G_PHVUL.003G222800 [PHVUL.003G222800] or G_PHVUL.009G116400 [PHVUL.009G116400] or G_PHVUL.011G116000 [PHVUL.011G116000] or G_PHVUL.004G026801 [PHVUL.004G026801] or G_PHVUL.006G061950 [PHVUL.006G061950] or G_PHVUL.002G056700 [PHVUL.002G056700] or G_PHVUL.002G254300 [PHVUL.002G254300] or G_PHVUL.002G254200 [PHVUL.002G254200] | -
ENOYL-COA-HYDRAT-RXN-POLYMER-INST-L-3-HYDROXYACYL-COA-C8-H16//POLYMER-INST-TRANS-D2-ENOYL-COA-C8-H16/WATER.86. | H2O + POLYMER-INST-TRANS-D2-ENOYL-COA-C8-H16 => POLYMER-INST-L-3-HYDROXYACYL-COA-C8-H16 | cytosol | - | G_PHVUL.003G096400 [PHVUL.003G096400] or G_PHVUL.003G096500 [PHVUL.003G096500] or G_PHVUL.004G164800 [PHVUL.004G164800] | -
OHACYL-COA-DEHYDROG-RXN-POLYMER-INST-L-3-HYDROXYACYL-COA-C8-H16/NAD//POLYMER-INST-3-KETOACYL-COA-C8-H16/NADH/PROTON.92. | NAD+ + POLYMER-INST-L-3-HYDROXYACYL-COA-C8-H16 => H+ + NADH + POLYMER-INST-3-KETOACYL-COA-C8-H16 | cytosol | - | G_PHVUL.003G096400 [PHVUL.003G096400] or G_PHVUL.003G096500 [PHVUL.003G096500] or G_PHVUL.004G164800 [PHVUL.004G164800] | -
KETOACYLCOATHIOL-RXN-CPD-10267/ACETYL-COA//POLYMER-INST-3-KETOACYL-COA-C8-H16/CO-A.62. | coenzyme A + POLYMER-INST-3-KETOACYL-COA-C8-H16 => acetyl-CoA + decanoyl-CoA | cytosol | - | G_PHVUL.007G236600 [PHVUL.007G236600] or G_PHVUL.003G011600 [PHVUL.003G011600] | -
RXN-9628: fatty-acid-CoA thioesterase (decanoate) | H2O + decanoyl-CoA => H+ + coenzyme A + decanoate | cytosol | 3.1.2.2 | G_PHVUL.008G050200 [PHVUL.008G050200] or G_PHVUL.008G065700 [PHVUL.008G065700] or G_PHVUL.008G073300 [PHVUL.008G073300] or G_PHVUL.008G263600 [PHVUL.008G263600] or G_PHVUL.009G160000 [PHVUL.009G160000] or G_PHVUL.003G058900 [PHVUL.003G058900] or G_PHVUL.010G148100 [PHVUL.010G148100] or G_PHVUL.010G093700 [PHVUL.010G093700] or G_PHVUL.010G098200 [PHVUL.010G098200] | -
ACYLCOASYN-RXN-CPD-3617/CO-A/ATP//CPD-10267/PPI/AMP.37. | ATP + coenzyme A + decanoate => AMP + diphosphate + decanoyl-CoA | cytosol | - | - | -
RXN-11026-CPD-10267/OXYGEN-MOLECULE//POLYMER-INST-TRANS-D2-ENOYL-COA-C6-H12/HYDROGEN-PEROXIDE.84. | oxygen + decanoyl-CoA => hydrogen peroxide + POLYMER-INST-TRANS-D2-ENOYL-COA-C6-H12 | cytosol | - | G_PHVUL.010G076000 [PHVUL.010G076000] or G_PHVUL.003G222800 [PHVUL.003G222800] or G_PHVUL.009G116400 [PHVUL.009G116400] or G_PHVUL.011G116000 [PHVUL.011G116000] or G_PHVUL.004G026801 [PHVUL.004G026801] or G_PHVUL.006G061950 [PHVUL.006G061950] or G_PHVUL.002G056700 [PHVUL.002G056700] or G_PHVUL.002G254300 [PHVUL.002G254300] or G_PHVUL.002G254200 [PHVUL.002G254200] | -
ENOYL-COA-HYDRAT-RXN-POLYMER-INST-L-3-HYDROXYACYL-COA-C6-H12//POLYMER-INST-TRANS-D2-ENOYL-COA-C6-H12/WATER.86. | H2O + POLYMER-INST-TRANS-D2-ENOYL-COA-C6-H12 => POLYMER-INST-L-3-HYDROXYACYL-COA-C6-H12 | cytosol | - | G_PHVUL.003G096400 [PHVUL.003G096400] or G_PHVUL.003G096500 [PHVUL.003G096500] or G_PHVUL.004G164800 [PHVUL.004G164800] | -
OHACYL-COA-DEHYDROG-RXN-POLYMER-INST-L-3-HYDROXYACYL-COA-C6-H12/NAD//POLYMER-INST-3-KETOACYL-COA-C6-H12/NADH/PROTON.92. | NAD+ + POLYMER-INST-L-3-HYDROXYACYL-COA-C6-H12 => H+ + NADH + POLYMER-INST-3-KETOACYL-COA-C6-H12 | cytosol | - | G_PHVUL.003G096400 [PHVUL.003G096400] or G_PHVUL.003G096500 [PHVUL.003G096500] or G_PHVUL.004G164800 [PHVUL.004G164800] | -
KETOACYLCOATHIOL-RXN-CPD-196/ACETYL-COA//POLYMER-INST-3-KETOACYL-COA-C6-H12/CO-A.60. | coenzyme A + POLYMER-INST-3-KETOACYL-COA-C6-H12 => acetyl-CoA + octanoyl-CoA | cytosol | - | G_PHVUL.007G236600 [PHVUL.007G236600] or G_PHVUL.003G011600 [PHVUL.003G011600] | -
ACYL-COA-HYDROLASE-RXN-CPD-196/WATER//CPD-195/CO-A/PROTON.35. | H2O + octanoyl-CoA => H+ + coenzyme A + octanoate | cytosol | - | G_PHVUL.010G098200 [PHVUL.010G098200] or G_PHVUL.010G093700 [PHVUL.010G093700] or G_PHVUL.010G148100 [PHVUL.010G148100] or G_PHVUL.003G058900 [PHVUL.003G058900] or G_PHVUL.009G160000 [PHVUL.009G160000] or G_PHVUL.008G263600 [PHVUL.008G263600] or G_PHVUL.008G073300 [PHVUL.008G073300] or G_PHVUL.008G065700 [PHVUL.008G065700] or G_PHVUL.008G050200 [PHVUL.008G050200] | -
RXN-5741: acyl-[acyl-carrier-protein] synthetase  (n-C8:0) | ATP + octanoate + a soluble [acyl-carrier protein] => AMP + diphosphate + an octanoyl-[acp] | cytosol | 6.2.1.47 | G_PHVUL.003G051300 [PHVUL.003G051300] or G_PHVUL.001G265700 [PHVUL.001G265700] or G_PHVUL.011G056700 [PHVUL.011G056700] or G_PHVUL.009G058300 [PHVUL.009G058300] | -
RXN-11026-CPD-196/OXYGEN-MOLECULE//POLYMER-INST-TRANS-D2-ENOYL-COA-C4-H8/HYDROGEN-PEROXIDE.81. | octanoyl-CoA + oxygen => hydrogen peroxide + POLYMER-INST-TRANS-D2-ENOYL-COA-C4-H8 | cytosol | - | G_PHVUL.010G076000 [PHVUL.010G076000] or G_PHVUL.003G222800 [PHVUL.003G222800] or G_PHVUL.009G116400 [PHVUL.009G116400] or G_PHVUL.011G116000 [PHVUL.011G116000] or G_PHVUL.004G026801 [PHVUL.004G026801] or G_PHVUL.006G061950 [PHVUL.006G061950] or G_PHVUL.002G056700 [PHVUL.002G056700] or G_PHVUL.002G254300 [PHVUL.002G254300] or G_PHVUL.002G254200 [PHVUL.002G254200] | -
ENOYL-COA-HYDRAT-RXN-POLYMER-INST-L-3-HYDROXYACYL-COA-C4-H8//POLYMER-INST-TRANS-D2-ENOYL-COA-C4-H8/WATER.84. | H2O + POLYMER-INST-TRANS-D2-ENOYL-COA-C4-H8 => POLYMER-INST-L-3-HYDROXYACYL-COA-C4-H8 | cytosol | - | G_PHVUL.003G096400 [PHVUL.003G096400] or G_PHVUL.003G096500 [PHVUL.003G096500] or G_PHVUL.004G164800 [PHVUL.004G164800] | -
OHACYL-COA-DEHYDROG-RXN-POLYMER-INST-L-3-HYDROXYACYL-COA-C4-H8/NAD//POLYMER-INST-3-KETOACYL-COA-C4-H8/NADH/PROTON.90. | NAD+ + POLYMER-INST-L-3-HYDROXYACYL-COA-C4-H8 => H+ + NADH + POLYMER-INST-3-KETOACYL-COA-C4-H8 | cytosol | - | G_PHVUL.003G096400 [PHVUL.003G096400] or G_PHVUL.003G096500 [PHVUL.003G096500] or G_PHVUL.004G164800 [PHVUL.004G164800] | -
KETOACYLCOATHIOL-RXN-HEXANOYL-COA/ACETYL-COA//POLYMER-INST-3-KETOACYL-COA-C4-H8/CO-A.64. | coenzyme A + POLYMER-INST-3-KETOACYL-COA-C4-H8 => acetyl-CoA + hexanoyl-CoA | cytosol | - | G_PHVUL.007G236600 [PHVUL.007G236600] or G_PHVUL.003G011600 [PHVUL.003G011600] | -
ACYL-COA-HYDROLASE-RXN-HEXANOYL-COA/WATER//HEXANOATE/CO-A/PROTON.42. | H2O + hexanoyl-CoA => H+ + coenzyme A + hexanoate | cytosol | - | G_PHVUL.010G098200 [PHVUL.010G098200] or G_PHVUL.010G093700 [PHVUL.010G093700] or G_PHVUL.010G148100 [PHVUL.010G148100] or G_PHVUL.003G058900 [PHVUL.003G058900] or G_PHVUL.009G160000 [PHVUL.009G160000] or G_PHVUL.008G263600 [PHVUL.008G263600] or G_PHVUL.008G073300 [PHVUL.008G073300] or G_PHVUL.008G065700 [PHVUL.008G065700] or G_PHVUL.008G050200 [PHVUL.008G050200] | -
RXN-19957-HEXANOATE/ATP/CO-A//HEXANOYL-COA/AMP/PPI.41. | ATP + coenzyme A + hexanoate => AMP + diphosphate + hexanoyl-CoA | cytosol | - | G_PHVUL.003G251300 [PHVUL.003G251300] or G_PHVUL.003G111400 [PHVUL.003G111400] or G_PHVUL.006G122900 [PHVUL.006G122900] or G_PHVUL.006G213700 [PHVUL.006G213700] | -
RXN-11026-HEXANOYL-COA/OXYGEN-MOLECULE//CPD0-2121/HYDROGEN-PEROXIDE.58. | oxygen + hexanoyl-CoA => hydrogen peroxide + trans-hex-2-enoyl-CoA | cytosol | - | G_PHVUL.010G076000 [PHVUL.010G076000] or G_PHVUL.003G222800 [PHVUL.003G222800] or G_PHVUL.009G116400 [PHVUL.009G116400] or G_PHVUL.011G116000 [PHVUL.011G116000] or G_PHVUL.004G026801 [PHVUL.004G026801] or G_PHVUL.006G061950 [PHVUL.006G061950] or G_PHVUL.002G056700 [PHVUL.002G056700] or G_PHVUL.002G254300 [PHVUL.002G254300] or G_PHVUL.002G254200 [PHVUL.002G254200] | -
TRANSENOYLCOARED-RXN-HEXANOYL-COA/NADP//CPD0-2121/NADPH/PROTON.42. | H+ + NADPH + trans-hex-2-enoyl-CoA => NADP+ + hexanoyl-CoA | cytosol | - | G_PHVUL.008G208700 [PHVUL.008G208700] | -
THIOESTER-RXN-HEXANOYL-COA/WATER//HEXANOATE/CO-A/PROTON.42. | H2O + hexanoyl-CoA => H+ + coenzyme A + hexanoate | cytosol | - | G_PHVUL.008G050200 [PHVUL.008G050200] or G_PHVUL.008G065700 [PHVUL.008G065700] or G_PHVUL.008G073300 [PHVUL.008G073300] or G_PHVUL.008G263600 [PHVUL.008G263600] or G_PHVUL.009G160000 [PHVUL.009G160000] or G_PHVUL.003G058900 [PHVUL.003G058900] or G_PHVUL.010G148100 [PHVUL.010G148100] or G_PHVUL.010G093700 [PHVUL.010G093700] or G_PHVUL.010G098200 [PHVUL.010G098200] | -
ACYLCOASYN-RXN-HEXANOATE/CO-A/ATP//HEXANOYL-COA/PPI/AMP.41. | ATP + coenzyme A + hexanoate => AMP + diphosphate + hexanoyl-CoA | cytosol | - | - | -
THIOESTER-RXN-CPD-196/WATER//CPD-195/CO-A/PROTON.35. | H2O + octanoyl-CoA => H+ + coenzyme A + octanoate | cytosol | - | G_PHVUL.008G050200 [PHVUL.008G050200] or G_PHVUL.008G065700 [PHVUL.008G065700] or G_PHVUL.008G073300 [PHVUL.008G073300] or G_PHVUL.008G263600 [PHVUL.008G263600] or G_PHVUL.009G160000 [PHVUL.009G160000] or G_PHVUL.003G058900 [PHVUL.003G058900] or G_PHVUL.010G148100 [PHVUL.010G148100] or G_PHVUL.010G093700 [PHVUL.010G093700] or G_PHVUL.010G098200 [PHVUL.010G098200] | -
RXN-19957-CPD-3617/ATP/CO-A//CPD-10267/AMP/PPI.37. | ATP + coenzyme A + decanoate => AMP + diphosphate + decanoyl-CoA | cytosol | - | G_PHVUL.003G251300 [PHVUL.003G251300] or G_PHVUL.003G111400 [PHVUL.003G111400] or G_PHVUL.006G122900 [PHVUL.006G122900] or G_PHVUL.006G213700 [PHVUL.006G213700] | -
RXN-16469-CPD-3617/ACP/ATP//Decanoyl-ACPs/AMP/PPI.40. | ATP + decanoate + a soluble [acyl-carrier protein] => AMP + diphosphate + a decanoyl-[acp] | cytosol | - | G_PHVUL.009G058300 [PHVUL.009G058300] or G_PHVUL.011G056700 [PHVUL.011G056700] | -
OHACYL-COA-DEHYDROG-RXN-OH-HEXANOYL-COA/NAD//POLYMER-INST-3-KETOACYL-COA-C2-H4/NADH/PROTON.67. | NAD+ + (S)-3-hydroxyhexanoyl-CoA => H+ + NADH + POLYMER-INST-3-KETOACYL-COA-C2-H4 | cytosol | - | G_PHVUL.003G096400 [PHVUL.003G096400] or G_PHVUL.003G096500 [PHVUL.003G096500] or G_PHVUL.004G164800 [PHVUL.004G164800] | -
KETOACYLCOATHIOL-RXN-BUTYRYL-COA/ACETYL-COA//POLYMER-INST-3-KETOACYL-COA-C2-H4/CO-A.63. | coenzyme A + POLYMER-INST-3-KETOACYL-COA-C2-H4 => acetyl-CoA + butanoyl-CoA | cytosol | - | G_PHVUL.007G236600 [PHVUL.007G236600] or G_PHVUL.003G011600 [PHVUL.003G011600] | -
RXN-11026-BUTYRYL-COA/OXYGEN-MOLECULE//CROTONYL-COA/HYDROGEN-PEROXIDE.60. | oxygen + butanoyl-CoA => crotonyl-CoA + hydrogen peroxide | cytosol | - | G_PHVUL.010G076000 [PHVUL.010G076000] or G_PHVUL.003G222800 [PHVUL.003G222800] or G_PHVUL.009G116400 [PHVUL.009G116400] or G_PHVUL.011G116000 [PHVUL.011G116000] or G_PHVUL.004G026801 [PHVUL.004G026801] or G_PHVUL.006G061950 [PHVUL.006G061950] or G_PHVUL.002G056700 [PHVUL.002G056700] or G_PHVUL.002G254300 [PHVUL.002G254300] or G_PHVUL.002G254200 [PHVUL.002G254200] | -
TRANSENOYLCOARED-RXN-BUTYRYL-COA/NADP//CROTONYL-COA/NADPH/PROTON.44. | H+ + NADPH + crotonyl-CoA => NADP+ + butanoyl-CoA | cytosol | - | G_PHVUL.008G208700 [PHVUL.008G208700] | -
RXN-10745-NADH/PROTON/OXYGEN-MOLECULE//HYDROGEN-PEROXIDE/NAD.51. | H+ + NADH + oxygen => NAD+ + hydrogen peroxide | cytosol | - | G_PHVUL.003G106301 [PHVUL.003G106301] or G_PHVUL.003G184900 [PHVUL.003G184900] or G_PHVUL.009G224100 [PHVUL.009G224100] or G_PHVUL.009G159200 [PHVUL.009G159200] or G_PHVUL.008G100700 [PHVUL.008G100700] or G_PHVUL.007G196800 [PHVUL.007G196800] or G_PHVUL.006G090200 [PHVUL.006G090200] or G_PHVUL.002G160700 [PHVUL.002G160700] or G_PHVUL.002G293700 [PHVUL.002G293700] or G_PHVUL.002G279700 [PHVUL.002G279700] | -
RXN-11469-CPD-7727/WATER//CPD-693/ALPHA-GLUCOSE/PROTON.45. | H2O + beta-D-glucopyranosyl abscisate => H+ + alpha-D-glucopyranose + 2-cis-abscisate | cytosol | - | - | -
RXN-8773-XYLITOL/NADP//BETA-D-XYLOSE/NADPH/PROTON.41. | NADP+ + xylitol <=> H+ + NADPH + beta-D-xylopyranose | cytosol | - | G_PHVUL.008G091300 [PHVUL.008G091300] | -
RXN-14503-CPD-15377//BETA-D-XYLOSE.25. | aldehydo-D-xylose <=> beta-D-xylopyranose | cytosol | - | - | -
RXN-14503 | aldehydo-D-xylose <=> D-xylopyranose | cytosol | - | - | -
RXN-12895: (Z)-2-methylureidoacrylate peracid amidohydrolase | H+ + H2O + (Z)-2-methylureidoacrylate peracid => CO2 + ammonium + (Z)-2-methyl-peroxyaminoacrylate | cytosol | 3.5.1.110 | G_PHVUL.010G147700 [PHVUL.010G147700] or G_PHVUL.010G147800 [PHVUL.010G147800] | -
_4.2.1.61-RXN: 4.2.1.61-RXN | a (3R)-3-hydroxyhexadecanoyl-[acp] => H2O + a (2E)-hexadec-2-enoyl-[acp] | cytosol | 2.3.1.85, 2.3.1.86, 4.2.1.59 | G_PHVUL.002G207600 [PHVUL.002G207600] or G_PHVUL.006G207200 [PHVUL.006G207200] | -
RXN-14024-DCTP/WATER//DCMP/Pi/PROTON.27. | 2 H2O + dCTP => 2 H+ + 2 phosphate + dCMP | cytosol | - | G_PHVUL.002G120700 [PHVUL.002G120700] or G_PHVUL.002G084900 [PHVUL.002G084900] or G_PHVUL.006G017211 [PHVUL.006G017211] or G_PHVUL.001G096900 [PHVUL.001G096900] or G_PHVUL.001G100100 [PHVUL.001G100100] or G_PHVUL.001G099900 [PHVUL.001G099900] or G_PHVUL.004G077550 [PHVUL.004G077550] or G_PHVUL.003G279000 [PHVUL.003G279000] or G_PHVUL.003G202500 [PHVUL.003G202500] | -
APYRASE-RXN: ATP diphosphohydrolase | 2 H2O + ATP => 2 H+ + 2 phosphate + AMP | cytosol | 3.6.1.5 | G_PHVUL.002G120700 [PHVUL.002G120700] or G_PHVUL.002G084900 [PHVUL.002G084900] or G_PHVUL.006G017211 [PHVUL.006G017211] or G_PHVUL.001G096900 [PHVUL.001G096900] or G_PHVUL.001G100100 [PHVUL.001G100100] or G_PHVUL.001G099900 [PHVUL.001G099900] or G_PHVUL.004G077550 [PHVUL.004G077550] or G_PHVUL.003G279000 [PHVUL.003G279000] or G_PHVUL.003G202500 [PHVUL.003G202500] | -
RXN-8088: aryl-aldehyde:oxygen oxidoreductase | H2O + oxygen + benzaldehyde => H+ + benzoate + hydrogen peroxide | cytosol | 1.2.3.9 | G_PHVUL.002G066900 [PHVUL.002G066900] or G_PHVUL.002G311300 [PHVUL.002G311300] or G_PHVUL.006G098100 [PHVUL.006G098100] or G_PHVUL.001G009200 [PHVUL.001G009200] or G_PHVUL.004G168600 [PHVUL.004G168600] or G_PHVUL.008G210000 [PHVUL.008G210000] or G_PHVUL.008G209900 [PHVUL.008G209900] or G_PHVUL.L001845 [PHVUL.L001845] or G_PHVUL.009G171700 [PHVUL.009G171700] or G_PHVUL.009G014800 [PHVUL.009G014800] or G_PHVUL.009G014900 [PHVUL.009G014900] | -
HOMOSERDEHYDROG-RXN-HOMO-SER/NAD//L-ASPARTATE-SEMIALDEHYDE/NADH/PROTON.51. | H+ + NADH + L-aspartate 4-semialdehyde => NAD+ + L-homoserine | cytosol | - | G_PHVUL.011G012000 [PHVUL.011G012000] or G_PHVUL.L003537 [PHVUL.L003537] or G_PHVUL.001G265600 [PHVUL.001G265600] | -
DIACYLGLYKIN-RXN-ATP/CPD-17375//CPD-17373/ADP/PROTON.36. | ATP + 1-[18-hydroxyoeoyl]-2-[18-hydroxy-linoleoyl]-sn-glycerol => H+ + ADP + 1-[18-hydroxyoeoyl]-2-[18-hydroxy-lioleoyl]-sn-glycerol 3-phosphate | cytosol | - | G_PHVUL.003G185800 [PHVUL.003G185800] or G_PHVUL.003G149800 [PHVUL.003G149800] or G_PHVUL.009G206100 [PHVUL.009G206100] or G_PHVUL.009G206200 [PHVUL.009G206200] or G_PHVUL.005G108700 [PHVUL.005G108700] or G_PHVUL.005G101800 [PHVUL.005G101800] or G_PHVUL.011G155800 [PHVUL.011G155800] or G_PHVUL.011G101750 [PHVUL.011G101750] or G_PHVUL.011G110600 [PHVUL.011G110600] or G_PHVUL.008G012000 [PHVUL.008G012000] or G_PHVUL.008G058100 [PHVUL.008G058100] or G_PHVUL.001G097601 [PHVUL.001G097601] or G_PHVUL.002G276700 [PHVUL.002G276700] | -
GALACTONOLACTONE-DEHYDROGENASE-RXN-CPD-330/Oxidized-CycA1-cytochromes//ASCORBATE/Reduced-CycA1-cytochromes/PROTON.79. | L-galactono-1,4-lactone + 2 an oxidized CycA1 cytochrome => 3 H+ + 2 a reduced CycA1 cytochrome + L-ascorbate | cytosol | - | G_PHVUL.007G247900 [PHVUL.007G247900] | -
RXN-13329 | H+ + H2O + 2-iminoacetate => ammonium + glyoxylate | cytosol | - | - | -
PYRUVATE-DECARBOXYLASE-RXN-GLYOX/PROTON//FORMALDEHYDE/CARBON-DIOXIDE.42. | H+ + glyoxylate => CO2 + formaldehyde | cytosol | - | G_PHVUL.010G078000 [PHVUL.010G078000] or G_PHVUL.008G095400 [PHVUL.008G095400] or G_PHVUL.006G177600 [PHVUL.006G177600] | -
RXN-4705-CPD-4563/WATER//BIOCHANIN-A/ALPHA-GLUCOSE/PROTON.49. | H2O + biochanin A-7-O-glucoside => H+ + alpha-D-glucopyranose + biochanin-A | cytosol | - | - | -
RXN0-5186: rxn12188 | H2O + beta-D-fructofuranose 1-phosphate => phosphate + beta-D-fructofuranose | cytosol | 3.1.3.- | G_PHVUL.002G257400 [PHVUL.002G257400] or G_PHVUL.002G004200 [PHVUL.002G004200] or G_PHVUL.002G004300 [PHVUL.002G004300] or G_PHVUL.001G078300 [PHVUL.001G078300] or G_PHVUL.009G221900 [PHVUL.009G221900] or G_PHVUL.009G169900 [PHVUL.009G169900] or G_PHVUL.003G126200 [PHVUL.003G126200] | -
GLUCOSYLCERAMIDASE-RXN-Glucosyl-acyl-sphingosines/WATER//N-Acylsphingosine/ALPHA-GLUCOSE.66. | H2O + a beta-D-glucosyl-N-acylsphingosine => alpha-D-glucopyranose + a sphingosine ceramide | cytosol | - | G_PHVUL.003G075400 [PHVUL.003G075400] or G_PHVUL.007G134300 [PHVUL.007G134300] | -
RXN-2962-S-HYDROXYMETHYLGLUTATHIONE/NAD//CPD-548/NADH/PROTON.52. | NAD+ + S-(hydroxymethyl)glutathione => H+ + NADH + S-formylglutathione | cytosol | - | G_PHVUL.007G154200 [PHVUL.007G154200] or G_PHVUL.001G167100 [PHVUL.001G167100] | -
RXN-7678-CPD-7016/NADP//CHLOROPHYLL-B/NADPH.35. | NADPH + chlorophyll b => NADP+ + 71-hydroxychlorophyll a | cytosol | - | G_PHVUL.011G185400 [PHVUL.011G185400] or G_PHVUL.004G163900 [PHVUL.004G163900] | -
GLUCOSYLCERAMIDASE-RXN-Glucosyl-acyl-sphingosines/WATER//N-Acylsphingosine/GLC.56. | H2O + a beta-D-glucosyl-N-acylsphingosine => beta-D-glucopyranose + a sphingosine ceramide | cytosol | - | G_PHVUL.003G075400 [PHVUL.003G075400] or G_PHVUL.007G134300 [PHVUL.007G134300] | -
RXN-16469-DODECANOATE/ACP/ATP//Dodecanoyl-ACPs/AMP/PPI.45. | ATP + a soluble [acyl-carrier protein] + laurate => AMP + diphosphate + a dodecanoyl-[acp] | cytosol | - | G_PHVUL.009G058300 [PHVUL.009G058300] or G_PHVUL.011G056700 [PHVUL.011G056700] | -
ACYL-COA-HYDROLASE-RXN-CPD-10269/WATER//CPD-9245/CO-A/PROTON.38. | H2O + palmitoleoyl-CoA => H+ + coenzyme A + palmitoleate | cytosol | - | G_PHVUL.010G098200 [PHVUL.010G098200] or G_PHVUL.010G093700 [PHVUL.010G093700] or G_PHVUL.010G148100 [PHVUL.010G148100] or G_PHVUL.003G058900 [PHVUL.003G058900] or G_PHVUL.009G160000 [PHVUL.009G160000] or G_PHVUL.008G263600 [PHVUL.008G263600] or G_PHVUL.008G073300 [PHVUL.008G073300] or G_PHVUL.008G065700 [PHVUL.008G065700] or G_PHVUL.008G050200 [PHVUL.008G050200] | -
RXN-7904-CPD-9245/ATP/CO-A//CPD-10269/AMP/PPI.37. | ATP + coenzyme A + palmitoleate => AMP + diphosphate + palmitoleoyl-CoA | cytosol | - | G_PHVUL.010G148300 [PHVUL.010G148300] or G_PHVUL.003G036600 [PHVUL.003G036600] or G_PHVUL.003G010600 [PHVUL.003G010600] or G_PHVUL.009G124800 [PHVUL.009G124800] or G_PHVUL.011G020200 [PHVUL.011G020200] or G_PHVUL.011G049400 [PHVUL.011G049400] or G_PHVUL.008G115400 [PHVUL.008G115400] or G_PHVUL.008G163100 [PHVUL.008G163100] or G_PHVUL.007G054900 [PHVUL.007G054900] or G_PHVUL.007G212500 [PHVUL.007G212500] or G_PHVUL.006G005400 [PHVUL.006G005400] or G_PHVUL.006G057300 [PHVUL.006G057300] or G_PHVUL.006G005500 [PHVUL.006G005500] or G_PHVUL.002G164000 [PHVUL.002G164000] or G_PHVUL.002G297800 [PHVUL.002G297800] | -
THIOESTER-RXN-CPD-10269/WATER//CPD-9245/CO-A/PROTON.38. | H2O + palmitoleoyl-CoA => H+ + coenzyme A + palmitoleate | cytosol | - | G_PHVUL.008G050200 [PHVUL.008G050200] or G_PHVUL.008G065700 [PHVUL.008G065700] or G_PHVUL.008G073300 [PHVUL.008G073300] or G_PHVUL.008G263600 [PHVUL.008G263600] or G_PHVUL.009G160000 [PHVUL.009G160000] or G_PHVUL.003G058900 [PHVUL.003G058900] or G_PHVUL.010G148100 [PHVUL.010G148100] or G_PHVUL.010G093700 [PHVUL.010G093700] or G_PHVUL.010G098200 [PHVUL.010G098200] | -
RXN-11696-HEXANAL/NAD//TRANS-2-HEXENAL/NADH/PROTON.41. | H+ + NADH + (E)-2-hexenal => NAD+ + 1-hexanal | cytosol | - | G_PHVUL.010G039100 [PHVUL.010G039100] or G_PHVUL.010G038200 [PHVUL.010G038200] or G_PHVUL.010G039300 [PHVUL.010G039300] or G_PHVUL.010G038800 [PHVUL.010G038800] or G_PHVUL.003G060300 [PHVUL.003G060300] or G_PHVUL.005G069200 [PHVUL.005G069200] or G_PHVUL.008G004400 [PHVUL.008G004400] | -
RXN-14535-HEXANAL/NADP//TRANS-2-HEXENAL/NADPH/PROTON.43. | NADP+ + 1-hexanal <=> H+ + NADPH + (E)-2-hexenal | cytosol | - | G_PHVUL.010G039200 [PHVUL.010G039200] or G_PHVUL.009G197800 [PHVUL.009G197800] or G_PHVUL.005G115400 [PHVUL.005G115400] or G_PHVUL.008G004400 [PHVUL.008G004400] or G_PHVUL.005G069200 [PHVUL.005G069200] or G_PHVUL.003G060300 [PHVUL.003G060300] or G_PHVUL.010G038800 [PHVUL.010G038800] or G_PHVUL.010G039300 [PHVUL.010G039300] or G_PHVUL.010G038200 [PHVUL.010G038200] or G_PHVUL.010G039100 [PHVUL.010G039100] | -
RXN-11696-HEXANAL/NADP//TRANS-2-HEXENAL/NADPH/PROTON.43. | H+ + NADPH + (E)-2-hexenal => NADP+ + 1-hexanal | cytosol | - | G_PHVUL.010G039100 [PHVUL.010G039100] or G_PHVUL.010G038200 [PHVUL.010G038200] or G_PHVUL.010G039300 [PHVUL.010G039300] or G_PHVUL.010G038800 [PHVUL.010G038800] or G_PHVUL.003G060300 [PHVUL.003G060300] or G_PHVUL.005G069200 [PHVUL.005G069200] or G_PHVUL.008G004400 [PHVUL.008G004400] | -
RXN-16426 | N-acetyl-D-glucosamine 1,6-bisphosphate + a phosphoacetylglucosamine mutase <=> a phosphorylated phosphoacetylglucosamine mutase + N-acetyl-alpha-D-glucosamine 1-phosphate | cytosol | - | G_PHVUL.002G003600 [PHVUL.002G003600] | -
RXN-16425 | a phosphorylated phosphoacetylglucosamine mutase + N-acetyl-D-glucosamine 6-phosphate <=> N-acetyl-D-glucosamine 1,6-bisphosphate + a phosphoacetylglucosamine mutase | cytosol | - | G_PHVUL.002G003600 [PHVUL.002G003600] | -
GAMMA-GLUTAMYLCYCLOTRANSFERASE-RXN-L-GAMMA-GLUTAMYLCYSTEINE//CYS/5-OXOPROLINE.43. | gamma-L-glutamyl-L-cysteine => L-cysteine + 5-oxo-L-proline | cytosol | - | G_PHVUL.009G103300 [PHVUL.009G103300] or G_PHVUL.008G163900 [PHVUL.008G163900] | -
RXN-6601-GLUTATHIONE/CYS//L-GAMMA-GLUTAMYLCYSTEINE/CYS-GLY.50. | glutathione + L-cysteine => L-cysteinylglycine + gamma-L-glutamyl-L-cysteine | cytosol | - | - | -
ACYLACPSYNTH-RXN-STEARIC_ACID/ACP/ATP//Stearoyl-ACPs/AMP/PPI.44. | ATP + stearate + a soluble [acyl-carrier protein] => AMP + diphosphate + a stearoyl-[acp] | cytosol | - | G_PHVUL.003G051300 [PHVUL.003G051300] or G_PHVUL.001G265700 [PHVUL.001G265700] | -
_3-OXOACYL-ACP-SYNTH-RXN-Palmitoyl-ACPs/MALONYL-ACP/PROTON//3-oxo-stearoyl-ACPs/CARBON-DIOXIDE/ACP.74.: 3-OXOACYL-ACP-SYNTH-RXN-Palmitoyl-ACPs/MALONYL-ACP/PROTON//3-oxo-stearoyl-ACPs/CARBON-DIOXIDE/ACP.74. | H+ + a malonyl-[acp] + a palmitoyl-[acp] => CO2 + a soluble [acyl-carrier protein] + a 3-oxooctadecanoyl-[acp] | cytosol | - | - | -
ACYLACPSYNTH-RXN-PALMITATE/ACP/ATP//Palmitoyl-ACPs/AMP/PPI.42. | ATP + palmitate + a soluble [acyl-carrier protein] => AMP + diphosphate + a palmitoyl-[acp] | cytosol | - | G_PHVUL.003G051300 [PHVUL.003G051300] or G_PHVUL.001G265700 [PHVUL.001G265700] | -